Lactobacillus reuteri strain 482_46 (Tjmoutinho/Lactobacillus): Thiamine metabolism
Organism: Limosilactobacillus reuteri
8 reactions and 8 genes.
The model file names no subsystems; reactions are grouped by the subsystem or pathway that their identifiers have in BiGG, VMH, KEGG or MetaCyc, so a group may be only a fragment of its pathway.

reaction | equation | compartment | EC | gene rule | PMID
ATP:thiamine diphosphotransferase | ATP + Thiamin <-> AMP + TPP + H+ | cytosol | 2.7.6.2 | 1598_._175_._peg_._1718 | -
ATP:thiamin-phosphate phosphotransferase | ATP + H+ + Thiamine phosphate <-> ADP + TPP | cytosol | 2.7.4.16 | 1598_._175_._peg_._653 | -
Thiamin hydrolase | H2O + Thiamin -> H+ + Toxopyrimidine + 4-Methyl-5--2-hydroxyethyl-thiazole | cytosol | 3.5.99.2 | 1598_._175_._peg_._1132 | -
ATP:4-amino-5-hydroxymethyl-2-methylpyrimidine 5-phosphotransferase | ATP + Toxopyrimidine <-> ADP + H+ + 4-Amino-5-phosphomethyl-2-methylpyrimidine | cytosol | 2.7.1.49 | 1598_._175_._peg_._1348 or 1598_._175_._peg_._2022 | -
ATP:4-amino-2-methyl-5-phosphomethylpyrimidine phosphotransferase | ATP + H+ + 4-Amino-5-phosphomethyl-2-methylpyrimidine <-> ADP + 4-Amino-2-methyl-5-diphosphomethylpyrimidine | cytosol | 2.7.4.7 | 1598_._175_._peg_._1348 or 1598_._175_._peg_._2022 | -
2-methyl-4-amino-5-hydroxymethylpyrimidine-diphosphate:4-methyl-5-(2-phosphoethyl)-thiazole 2-methyl-4-aminopyridine-5-methenyltransferase | 4-Methyl-5--2-phosphoethyl-thiazole + 4-Amino-2-methyl-5-diphosphomethylpyrimidine <-> PPi + Thiamine phosphate | cytosol | 2.5.1.3 | 1598_._175_._peg_._2021 | -
ATP:4-methyl-5-(2-hydroxyethyl)-thiazole 2-phosphotransferase | ATP + 4-Methyl-5--2-hydroxyethyl-thiazole <-> ADP + H+ + 4-Methyl-5--2-phosphoethyl-thiazole | cytosol | 2.7.1.50 | 1598_._175_._peg_._2023 | -
1-Deoxy-D-xylulose-5-phosphate pyruvate-lyase (carboxylating) | Pyruvate + H+ + Glyceraldehyde3-phosphate -> CO2 + 1-deoxy-D-xylulose5-phosphate | cytosol | 2.2.1.7 | 1598_._175_._peg_._1393 | -

Genes: 1598_._175_._peg_._2021, 1598_._175_._peg_._1348, 1598_._175_._peg_._2022, 1598_._175_._peg_._1718, 1598_._175_._peg_._1132, 1598_._175_._peg_._1393, 1598_._175_._peg_._2023, 1598_._175_._peg_._653